1203465.3 (emmamglass/ProbioticsAndWomensHealth): Fatty Acid Degradation
Organism: Bacteroides timonensis AP1
5 reactions and 10 genes.
The model file names no subsystems; reactions are grouped by the subsystem or pathway that their identifiers have in BiGG, VMH, KEGG or MetaCyc, so a group may be only a fragment of its pathway.
Identifiers like apak:AP3564_02700 are KEGG genes, often of other species, which seem to stand in for this genome's matching genes.

reaction | equation | compartment | EC | gene rule | PMID
rxn05871_c: primary_alcohol:NAD+ oxidoreductase | 1-Alcohol + NAD <-> RCHO + NADH + H+ | cytosol | 1.1.1.1, 1.1.1.71 | apak:AP3564_02700 or pasa:BAOM_1155 or dho:Dia5BBH33_05480 or ttm:Tthe_0864 or bfr:BF1290 or bsm:BSM4216_0410 or mwa:E4K62_17995 or dho:Dia5BBH33_05430 | -
rxn31412_c: Butanoyl-CoA:oxygen 2-oxidoreductase | Butyryl-CoA + FAD <-> Crotonyl-CoA + FADH2 | cytosol | 1.3.3.6, 1.3.8.1, 1.3.99.- | laj:A0128_11770 or ctc:CTC_01387 | -
rxn31441_c: Lauroyl-CoA:(acceptor) 2,3-oxidoreductase | (2E)-Dodecenoyl-CoA + FADH2 -> Lauroyl-CoA + FAD | cytosol | 1.3.3.6, 1.3.99.-, 1.3.99.13 | laj:A0128_11770 | -
rxn31439_c: Octanoyl-CoA:oxygen 2-oxidoreductase | (2E)-Octenoyl-CoA + FADH2 -> Octanoyl-CoA + FAD | cytosol | 1.3.3.6, 1.3.99.-, 1.3.99.13 | laj:A0128_11770 | -
rxn31451_c: Decanoyl-CoA:(acceptor) 2,3-oxidoreductase | (2E)-Decenoyl-CoA + FADH2 -> Decanoyl-CoA + FAD | cytosol | 1.3.3.6, 1.3.99.-, 1.3.99.13 | laj:A0128_11770 | -